One subsystem of AGORA2 Cutibacterium acnes HL027PA2, a genome-scale metabolic model of Cutibacterium acnes HL027PA2, version 2.01: 463 reactions and 122 genes (part 3 of 3).

reaction | equation | compartment | EC | gene rule | PMID
Nicotinic acid transport by proton symport reversible | proton [cytosol] + Nicotinate [cytosol] ⇌ proton [extracellular space] + Nicotinate [extracellular space] | several | - | - | -
Sodium Proton Antiporter (H:Na Is 1:1) | proton [extracellular space] + Sodium [cytosol] ⇌ proton [cytosol] + Sodium [extracellular space] | several | - | HMPREF9610_RS01520 | -
Transport of Ammonium ion | Ammonium [extracellular space] ⇌ Ammonium [cytosol] | several | 3.2.1.18 | - | -
nitrate transport in via nitrite antiport | Nitrite [cytosol] + Nitrate [extracellular space] → Nitrite [extracellular space] + Nitrate [cytosol] | several | - | 765112.3.2358_9.peg | -
transport of D-Glucuronate Nisoldipine (M5) Glucuronide | Nisoldipine (M5) Glucuronide [extracellular space] → Nisoldipine (M5) Glucuronide [cytosol] | several | - | 765112.3.1807_58.peg | -
beta-glucuronidase reaction product export Nisoldipine (M5) | Nisoldipine (M5) [cytosol] → Nisoldipine (M5) [extracellular space] | several | - | - | -
transport of D-Glucuronate Norverapamil Glucuronide | Norverapamil Glucuronide [extracellular space] → Norverapamil Glucuronide [cytosol] | several | - | 765112.3.1807_58.peg | -
beta-glucuronidase reaction product export Norverapamil | Norverapamil [cytosol] → Norverapamil [extracellular space] | several | - | - | -
transport of D-Glucuronate N-Hydroxylated Phenacetin Glucuronide | N-Hydroxylated Phenacetin Glucuronide [extracellular space] → N-Hydroxylated Phenacetin Glucuronide [cytosol] | several | - | 765112.3.1807_58.peg | -
beta-glucuronidase reaction product export N-Hydroxylated Phenacetin | N-Hydroxylated Phenacetin [cytosol] → N-Hydroxylated Phenacetin [extracellular space] | several | - | - | -
O2 transport in via diffusion | O2 [extracellular space] → O2 [cytosol] | several | - | - | -
transport of D-Glucuronate O-Desmethylepigalantamine Glucuronide | O-Desmethylepigalantamine Glucuronide [extracellular space] → O-Desmethylepigalantamine Glucuronide [cytosol] | several | - | 765112.3.1807_58.peg | -
beta-glucuronidase reaction product export O-Desmethylepigalantamine | O-Desmethylepigalantamine [cytosol] → O-Desmethylepigalantamine [extracellular space] | several | - | - | -
transport of D-Glucuronate O-Desmethylgalantamine Glucuronide | O-Desmethylgalantamine Glucuronide [extracellular space] → O-Desmethylgalantamine Glucuronide [cytosol] | several | - | 765112.3.1807_58.peg | -
beta-glucuronidase reaction product export O-Desmethylgalantamine | O-Desmethylgalantamine [cytosol] → O-Desmethylgalantamine [extracellular space] | several | - | - | -
transport of D-Glucuronate Etravarine Monohydroxylated Glucuronide (M7) | Etravarine Monohydroxylated Glucuronide (M7) [extracellular space] → Etravarine Monohydroxylated Glucuronide (M7) [cytosol] | several | - | 765112.3.1807_58.peg | -
beta-glucuronidase reaction product export Etravarine Monohydroxylated (M1  M2  M3) | Etravarine Monohydroxylated (M1, M2, M3) [cytosol] → Etravarine Monohydroxylated (M1, M2, M3) [extracellular space] | several | - | - | -
transport of D-Glucuronate Phenobarbital O-Glucuronide | Phenobarbital O-Glucuronide [extracellular space] → Phenobarbital O-Glucuronide [cytosol] | several | - | 765112.3.1807_58.peg | -
beta-glucuronidase reaction product export P-Hydroxyphenobarbital | P-Hydroxyphenobarbital [cytosol] → P-Hydroxyphenobarbital [extracellular space] | several | - | - | -
Oxalate secretion by diffusion | oxalate(2-) [cytosol] → oxalate(2-) [extracellular space] | several | - | - | -
Lead (Pb+2) ABC transporter | ATP [cytosol] + Water [cytosol] + Lead [cytosol] → ADP [cytosol] + proton [cytosol] + Lead [extracellular space] + hydrogenphosphate [cytosol] | several | - | HMPREF9610_RS06925 or HMPREF9610_RS10785 | -
L-phenylalanine reversible transport via proton symport | proton [extracellular space] + L-phenylalanine [extracellular space] ⇌ proton [cytosol] + L-phenylalanine [cytosol] | several | - | 765112.3.1240_17.peg or 765112.3.500_17.peg | -
transport of D-Glucuronate 3-(3-hydroxyphenyl)propionate glucuronide | 3-(3-Hydroxyphenyl)Propionate Glucuronide [extracellular space] → 3-(3-Hydroxyphenyl)Propionate Glucuronide [cytosol] | several | - | 765112.3.1807_58.peg | -
beta-glucuronidase reaction product export 3-(3-hydroxyphenyl)propionate | p-hydroxyphenylpropionic acid [cytosol] → p-hydroxyphenylpropionic acid [extracellular space] | several | - | - | -
transport of D-Glucuronate Phenacetin Glucuronide | Phenacetin Glucuronide [extracellular space] → Phenacetin Glucuronide [cytosol] | several | - | 765112.3.1807_58.peg | -
pimelate transport via diffusion, reversible | Pimelate [extracellular space] ⇌ Pimelate [cytosol] | several | - | - | -
phosphate transport via ABC system | ATP [cytosol] + Water [cytosol] + hydrogenphosphate [extracellular space] → ADP [cytosol] + proton [cytosol] + 2 hydrogenphosphate [cytosol] | several | 3.6.3.27 | HMPREF9610_RS01025 and HMPREF9610_RS01030 and HMPREF9610_RS01020 and HMPREF9610_RS01035 | -
Transport of Orthophosphate | proton [extracellular space] + hydrogenphosphate [extracellular space] ⇌ proton [cytosol] + hydrogenphosphate [cytosol] | several | 3.2.1.18 | HMPREF9610_RS05295 | -
Pantothenate sodium symporter | Sodium [extracellular space] + (R)-Pantothenate [extracellular space] → Sodium [cytosol] + (R)-Pantothenate [cytosol] | several | - | - | -
Propionate transport via proton symport reversible | proton [cytosol] + Propionate [cytosol] ⇌ proton [extracellular space] + Propionate [extracellular space] | several | - | - | -
Diphosphate exporter | Diphosphate [cytosol] → Diphosphate [extracellular space] | several | - | HMPREF9610_RS05295 | -
transport of D-Glucuronate Probenecid Acyl Beta-D-Glucuronide | Probenecid Acyl Beta-D-Glucuronide [extracellular space] → Probenecid Acyl Beta-D-Glucuronide [cytosol] | several | - | 765112.3.1807_58.peg | -
beta-glucuronidase reaction product export Probenecid | Probenecid [cytosol] → Probenecid [extracellular space] | several | - | - | -
transport of D-Glucuronate Prontosil Glucuronide | Prontosil Glucuronide [extracellular space] → Prontosil Glucuronide [cytosol] | several | - | 765112.3.1807_58.peg | -
beta-glucuronidase reaction product export Prontosil | Prontosil [cytosol] → Prontosil [extracellular space] | several | - | - | -
transport of D-Glucuronate Propranolol Glucuronide | Propranolol Glucuronide [extracellular space] → Propranolol Glucuronide [cytosol] | several | - | 765112.3.1807_58.peg | -
beta-glucuronidase reaction product export Propranolol | Propranolol [cytosol] → Propranolol [extracellular space] | several | - | - | -
L-proline transport via ABC system | ATP [cytosol] + Water [cytosol] + L-proline [extracellular space] → ADP [cytosol] + proton [cytosol] + hydrogenphosphate [cytosol] + L-proline [cytosol] | several | - | (HMPREF9610_RS00735 or HMPREF9610_RS04375) or HMPREF9610_RS00750 | -
transport of D-Glucuronate Paroxetine Mii Glucuronide | Paroxetine Mii Glucuronide [extracellular space] → Paroxetine Mii Glucuronide [cytosol] | several | - | 765112.3.1807_58.peg | -
beta-glucuronidase reaction product export Paroxetine Mii | Paroxetine Mii [cytosol] → Paroxetine Mii [extracellular space] | several | - | - | -
transport of D-Glucuronate Paroxetine Mi Glucuronide | Paroxetine Mi Glucuronide [extracellular space] → Paroxetine Mi Glucuronide [cytosol] | several | - | 765112.3.1807_58.peg | -
beta-glucuronidase reaction product export Paroxetine Mi | Paroxetine Mi [cytosol] → Paroxetine Mi [extracellular space] | several | - | - | -
transport of D-Glucuronate pitavastatin-glucuronide | pitavastatin-glucuronide [extracellular space] → pitavastatin-glucuronide [cytosol] | several | - | 765112.3.1807_58.peg | -
beta-glucuronidase reaction product export pitavastatin | pitavastatin [cytosol] → pitavastatin [extracellular space] | several | - | - | -
transport of D-Glucuronate pravastatin glucuronide | pravastatin glucuronide [extracellular space] → pravastatin glucuronide [cytosol] | several | - | 765112.3.1807_58.peg | -
beta-glucuronidase reaction product export pravastatin | pravastatin [cytosol] → pravastatin [extracellular space] | several | - | - | -
Pyridoxine transport via ECF transporter | ATP [cytosol] + Water [cytosol] + Pyridoxine [extracellular space] → ADP [cytosol] + proton [cytosol] + hydrogenphosphate [cytosol] + Pyridoxine [cytosol] | several | - | - | -
transport of D-Glucuronate Lactam N-Glucuronide Of R406 | Lactam N-Glucuronide Of R406 [extracellular space] → Lactam N-Glucuronide Of R406 [cytosol] | several | - | 765112.3.1807_58.peg | -
beta-glucuronidase reaction product export R406 | R406 [cytosol] → R406 [extracellular space] | several | - | - | -
transport of D-Glucuronate Glucuronide R529 | Glucuronide R529 [extracellular space] → Glucuronide R529 [cytosol] | several | - | 765112.3.1807_58.peg | -
beta-glucuronidase reaction product export R529 | R529 [cytosol] → R529 [extracellular space] | several | - | - | -
Transport of regorafenib-glucuronide | regorafenib-N-ß-glucuronide [extracellular space] → regorafenib-N-ß-glucuronide [cytosol] | several | - | 765112.3.1807_58.peg | -
beta-glucuronidase reaction product export regorafenib | Regorafenib [cytosol] → Regorafenib [extracellular space] | several | - | - | -
transport of D-Glucuronate Repaglinide Acyl-Beta-D-Glucuronide | Repaglinide Acyl-Beta-D-Glucuronide [extracellular space] → Repaglinide Acyl-Beta-D-Glucuronide [cytosol] | several | - | 765112.3.1807_58.peg | -
beta-glucuronidase reaction product export Repaglinide | Repaglinide [cytosol] → Repaglinide [extracellular space] | several | - | - | -
transport of D-Glucuronate SKF 104557 Carbamyl Glucuronide | SKF 104557 Carbamyl Glucuronide [extracellular space] → SKF 104557 Carbamyl Glucuronide [cytosol] | several | - | 765112.3.1807_58.peg | -
beta-glucuronidase reaction product export SKF 104557  (N-Despropyl Ropinirole) | SKF 104557 (N-Despropyl Ropinirole) [cytosol] → SKF 104557 (N-Despropyl Ropinirole) [extracellular space] | several | - | - | -
transport of D-Glucuronate SKF 96990 Glucuronide | SKF 96990 Glucuronide [extracellular space] → SKF 96990 Glucuronide [cytosol] | several | - | 765112.3.1807_58.peg | -
beta-glucuronidase reaction product export SKF 96990 | SKF 96990 [cytosol] → SKF 96990 [extracellular space] | several | - | - | -
transport of D-Glucuronate SKF 89124 Glucuronide | SKF 89124 Glucuronide [extracellular space] → SKF 89124 Glucuronide [cytosol] | several | - | 765112.3.1807_58.peg | -
beta-glucuronidase reaction product export Hydroxy Ropinirole | Hydroxy Ropinirole [cytosol] → Hydroxy Ropinirole [extracellular space] | several | - | - | -
transport of D-Glucuronate rosuvastatin-glucuronide | rosuvastatin-glucuronide [extracellular space] → rosuvastatin-glucuronide [cytosol] | several | - | 765112.3.1807_58.peg | -
beta-glucuronidase reaction product export rosuvastatin | rosuvastatin [cytosol] → rosuvastatin [extracellular space] | several | - | - | -
transport of D-Glucuronate R-6-Hydroxywarfarin Glucuronate | R-6-Hydroxywarfarin Glucuronate [extracellular space] → R-6-Hydroxywarfarin Glucuronate [cytosol] | several | - | 765112.3.1807_58.peg | -
beta-glucuronidase reaction product export R-6-Hydroxywarfarin | R-6-Hydroxywarfarin [cytosol] → R-6-Hydroxywarfarin [extracellular space] | several | - | - | -
transport of D-Glucuronate R-7-Hydroxy Warfarin Glucuronate | R-7-Hydroxy Warfarin Glucuronate [extracellular space] → R-7-Hydroxy Warfarin Glucuronate [cytosol] | several | - | 765112.3.1807_58.peg | -
beta-glucuronidase reaction product export R-7-Hydroxywarfarin | R-7-Hydroxywarfarin [cytosol] → R-7-Hydroxywarfarin [extracellular space] | several | - | - | -
transport of D-Glucuronate R-8-Hydroxywarfarin Glucuronate | R-8-Hydroxywarfarin Glucuronate [extracellular space] → R-8-Hydroxywarfarin Glucuronate [cytosol] | several | - | 765112.3.1807_58.peg | -
beta-glucuronidase reaction product export R-8-Hydroxywarfarin | R-8-Hydroxywarfarin [cytosol] → R-8-Hydroxywarfarin [extracellular space] | several | - | - | -
salicin transport via PEP:Pyr PTS | Phosphoenolpyruvate [cytosol] + Salicin [extracellular space] → Pyruvate [cytosol] + Salicin 6-phosphate [cytosol] | several | - | HMPREF9610_RS00970 and HMPREF9610_RS08870 and HMPREF9610_RS08870 and HMPREF9610_RS08870 and unknown gene | -
D sorbitol transport via PEPPyr PTS | Phosphoenolpyruvate [cytosol] + D-glucitol [extracellular space] → Pyruvate [cytosol] + D-Sorbitol 6-phosphate [cytosol] | several | - | HMPREF9610_RS04405 and unknown gene and HMPREF9610_RS04410 and (HMPREF9610_RS04415 or HMPREF9610_RS00950) and HMPREF9610_RS00970 | -
beta-glucuronidase reaction product export Sb-611855 (Intermediate Of M3) | Sb-611855 (Intermediate Of M3) [cytosol] → Sb-611855 (Intermediate Of M3) [extracellular space] | several | - | - | -
beta-glucuronidase reaction product export Sb_Y (Intermediate Of M4) | Sb_Y (Intermediate Of M4) [cytosol] → Sb_Y (Intermediate Of M4) [extracellular space] | several | - | - | -
transport of D-Glucuronate SCH 488128 | SCH 488128 [extracellular space] → SCH 488128 [cytosol] | several | - | 765112.3.1807_58.peg | -
transport of D-Glucuronate SCH 57871 Glucuronide | SCH 57871 Glucuronide [extracellular space] → SCH 57871 Glucuronide [cytosol] | several | - | 765112.3.1807_58.peg | -
beta-glucuronidase reaction product export SCH 57871 | SCH 57871 [cytosol] → SCH 57871 [extracellular space] | several | - | - | -
transport of D-Glucuronate Nw 1689 Acyl Glucuronide | Nw 1689 Acyl Glucuronide [extracellular space] → Nw 1689 Acyl Glucuronide [cytosol] | several | - | 765112.3.1807_58.peg | -
beta-glucuronidase reaction product export Nw 1689 (N-Dealkylated Safinamide) | Nw 1689 (N-Dealkylated Safinamide) [cytosol] → Nw 1689 (N-Dealkylated Safinamide) [extracellular space] | several | - | - | -
transport of D-Glucuronate Sulfathiazole Glucuronide | Sulfathiazole Glucuronide [extracellular space] → Sulfathiazole Glucuronide [cytosol] | several | - | 765112.3.1807_58.peg | -
beta-glucuronidase reaction product export Sulfathiazole | Sulfathiazole [cytosol] → Sulfathiazole [extracellular space] | several | - | - | -
transport of D-Glucuronate simvastatin-acyl-glucuronide | simvastatin-acyl-glucuronide [extracellular space] → simvastatin-acyl-glucuronide [cytosol] | several | - | 765112.3.1807_58.peg | -
transport of D-Glucuronate 2-Sulfamoylacetylphenol Glucuronide | 2-Sulfamoylacetylphenol Glucuronide [extracellular space] → 2-Sulfamoylacetylphenol Glucuronide [cytosol] | several | - | 765112.3.1807_58.peg | -
beta-glucuronidase reaction product export 2-Sulfamoylacetylphenol | 2-Sulfamoylacetylphenol [cytosol] → 2-Sulfamoylacetylphenol [extracellular space] | several | - | - | -
beta-glucuronidase reaction product export simvastatin dihydroxy acid form | simvastatin dihydroxy acid form [cytosol] → simvastatin dihydroxy acid form [extracellular space] | several | - | - | -
transport of D-Glucuronate SN38 glucuronide | SN38 glucuronide [extracellular space] → SN38 glucuronide [cytosol] | several | - | 765112.3.1807_58.peg | -
beta-glucuronidase reaction product export SN-38 (active metabolite of irinotecan) | SN-38 [cytosol] → SN-38 [extracellular space] | several | - | - | -
sulfate transport in via proton symport | proton [extracellular space] + sulfate [extracellular space] ⇌ proton [cytosol] + sulfate [cytosol] | several | - | - | -
spermidine transport via ABC system | ATP [cytosol] + Water [cytosol] + Spermidine [extracellular space] → ADP [cytosol] + proton [cytosol] + hydrogenphosphate [cytosol] + Spermidine [cytosol] | several | 3.6.3.31 | - | -
transport of D-Glucuronate Sulfinpyrazone Glucuronide | Sulfinpyrazone Glucuronide [extracellular space] → Sulfinpyrazone Glucuronide [cytosol] | several | - | 765112.3.1807_58.peg | -
transport of D-Glucuronate Sulfinpyrazone Sulfone Glucuronide | Sulfinpyrazone Sulfone Glucuronide [extracellular space] → Sulfinpyrazone Sulfone Glucuronide [cytosol] | several | - | 765112.3.1807_58.peg | -
beta-glucuronidase reaction product export Sulfinpyrazone Sulfone | Sulfinpyrazone Sulfone [cytosol] → Sulfinpyrazone Sulfone [extracellular space] | several | - | - | -
beta-glucuronidase reaction product export Sulfinpyrazone | Sulfinpyrazone [cytosol] → Sulfinpyrazone [extracellular space] | several | - | - | -
transport of D-Glucuronate Sitagliptin M3 (Ether Glucuronide Conjugate Of A Hydroxylated Derivative) | Sitagliptin M3 (Ether Glucuronide Conjugate Of A Hydroxylated Derivative) [extracellular space] → Sitagliptin M3 (Ether Glucuronide Conjugate Of A Hydroxylated Derivative) [cytosol] | several | - | 765112.3.1807_58.peg | -
transport of D-Glucuronate Sitagliptin M4 (N-Carbomyl Glucuronide Conjugate) | Sitagliptin M4 (N-Carbomyl Glucuronide Conjugate) [extracellular space] → Sitagliptin M4 (N-Carbomyl Glucuronide Conjugate) [cytosol] | several | - | 765112.3.1807_58.peg | -
beta-glucuronidase reaction product export Sitagliptin | Sitagliptin [cytosol] → Sitagliptin [extracellular space] | several | - | - | -
stachyose transport via ABC system (import) | ATP [cytosol] + Water [cytosol] + Stachyose [extracellular space] → ADP [cytosol] + proton [cytosol] + hydrogenphosphate [cytosol] + Stachyose [cytosol] | several | - | - | -
succinate transport via proton symport | proton [extracellular space] + Succinate [extracellular space] ⇌ proton [cytosol] + Succinate [cytosol] | several | - | - | -
sucrose transport via PEP:Pyr PTS | Phosphoenolpyruvate [cytosol] + Sucrose [extracellular space] → Pyruvate [cytosol] + Sucrose 6-phosphate [cytosol] | several | 2.7.1.69 | unknown genes and HMPREF9610_RS00970 | -
transport of D-Glucuronate S-4-Hydroxywarfarin Glucuronate | S-4-Hydroxywarfarin Glucuronate [extracellular space] → S-4-Hydroxywarfarin Glucuronate [cytosol] | several | - | 765112.3.1807_58.peg | -
beta-glucuronidase reaction product export S-4-Hydroxywarfarin | S-4-Hydroxywarfarin [cytosol] → S-4-Hydroxywarfarin [extracellular space] | several | - | - | -
transport of D-Glucuronate S-6-Hydroxywarfarin Glucuronate | S-6-Hydroxywarfarin Glucuronate [extracellular space] → S-6-Hydroxywarfarin Glucuronate [cytosol] | several | - | 765112.3.1807_58.peg | -
beta-glucuronidase reaction product export S-6-Hydroxywarfarin | S-6-Hydroxywarfarin [cytosol] → S-6-Hydroxywarfarin [extracellular space] | several | - | - | -
transport of D-Glucuronate N-(2-Methyl-3-Chlorophenyl)-Anthranilic Acid | N-(2-Methyl-3-Chlorophenyl)-Anthranilic Acid [extracellular space] → N-(2-Methyl-3-Chlorophenyl)-Anthranilic Acid [cytosol] | several | - | 765112.3.1807_58.peg | -
transport of D-Glucuronate Troglitazone Glucuronide | Troglitazone Glucuronide [extracellular space] → Troglitazone Glucuronide [cytosol] | several | - | 765112.3.1807_58.peg | -
beta-glucuronidase reaction product export Troglitazone | Troglitazone [cytosol] → Troglitazone [extracellular space] | several | - | - | -
Thiamine Transport in via Proton Antiport | proton [cytosol] + Thiamin [extracellular space] ⇌ proton [extracellular space] + Thiamin [cytosol] | several | - | HMPREF9610_RS10620 or HMPREF9610_RS06605 | -
beta-glucuronidase reaction product export thiomethyl-sulphoxide-conjugate-acetaminophen | thiomethyl-sulphoxide-conjugate-acetaminophen [cytosol] → thiomethyl-sulphoxide-conjugate-acetaminophen [extracellular space] | several | - | - | -
beta-glucuronidase reaction product export Tolfenamic Acid 1A | Tolfenamic Acid 1A [cytosol] → Tolfenamic Acid 1A [extracellular space] | several | - | - | -
beta-glucuronidase reaction product export Tolfenamic Acid 1B | Tolfenamic Acid 1B [cytosol] → Tolfenamic Acid 1B [extracellular space] | several | - | - | -
beta-glucuronidase reaction product export Tolfenamic Acid 1X | Tolfenamic Acid 1X [cytosol] → Tolfenamic Acid 1X [extracellular space] | several | - | - | -
beta-glucuronidase reaction product export Tolfenamic Acid 2A | Tolfenamic Acid 2A [cytosol] → Tolfenamic Acid 2A [extracellular space] | several | - | - | -
beta-glucuronidase reaction product export Tolfenamic Acid 2 | Tolfenamic Acid 2 [cytosol] → Tolfenamic Acid 2 [extracellular space] | several | - | - | -
beta-glucuronidase reaction product export Tolfenamic Acid 3 | Tolfenamic Acid 3 [cytosol] → Tolfenamic Acid 3 [extracellular space] | several | - | - | -
beta-glucuronidase reaction product export Tolfenamic Acid 4 | Tolfenamic Acid 4 [cytosol] → Tolfenamic Acid 4 [extracellular space] | several | - | - | -
transport of D-Glucuronate N-(2-Hydroxymethyl-3-Chlorophenyl)-Anthranilic Acid | N-(2-Hydroxymethyl-3-Chlorophenyl)-Anthranilic Acid [extracellular space] → N-(2-Hydroxymethyl-3-Chlorophenyl)-Anthranilic Acid [cytosol] | several | - | 765112.3.1807_58.peg | -
transport of D-Glucuronate N-(2-Hydroxymethyl-3-Chloro-4-Hydroxyphenyl)-Anthranilic Acid | N-(2-Hydroxymethyl-3-Chloro-4-Hydroxyphenyl)-Anthranilic Acid [extracellular space] → N-(2-Hydroxymethyl-3-Chloro-4-Hydroxyphenyl)-Anthranilic Acid [cytosol] | several | - | 765112.3.1807_58.peg | -
transport of D-Glucuronate N-(2-Formyl-3-Chlorophenyl) Anthranilic Acid | N-(2-Formyl-3-Chlorophenyl) Anthranilic Acid [extracellular space] → N-(2-Formyl-3-Chlorophenyl) Anthranilic Acid [cytosol] | several | - | 765112.3.1807_58.peg | -
transport of D-Glucuronate Tolfenamic Acid M4A | Tolfenamic Acid M4A [extracellular space] → Tolfenamic Acid M4A [cytosol] | several | - | 765112.3.1807_58.peg | -
transport of D-Glucuronate N-(2-Methyl-3- Chloro-4-Hydroxyphenyl)-Anthranilic Acid | N-(2-Methyl-3- Chloro-4-Hydroxyphenyl)-Anthranilic Acid [extracellular space] → N-(2-Methyl-3- Chloro-4-Hydroxyphenyl)-Anthranilic Acid [cytosol] | several | - | 765112.3.1807_58.peg | -
transport of D-Glucuronate Tolfenamic Acid M5A | Tolfenamic Acid M5A [extracellular space] → Tolfenamic Acid M5A [cytosol] | several | - | 765112.3.1807_58.peg | -
transport of D-Glucuronate Tolfenamic Acid M5B | Tolfenamic Acid M5B [extracellular space] → Tolfenamic Acid M5B [cytosol] | several | - | 765112.3.1807_58.peg | -
transport of D-Glucuronate N-(2-Carboxy-3-Chlorophenyl)-Anthranilic Acid | N-(2-Carboxy-3-Chlorophenyl)-Anthranilic Acid [extracellular space] → N-(2-Carboxy-3-Chlorophenyl)-Anthranilic Acid [cytosol] | several | - | 765112.3.1807_58.peg | -
transport of D-Glucuronate N-(2-Methyl-3-Chloro-4-Metoxyphenyl)-Anthranilic Acid | N-(2-Methyl-3-Chloro-4-Metoxyphenyl)-Anthranilic Acid [extracellular space] → N-(2-Methyl-3-Chloro-4-Metoxyphenyl)-Anthranilic Acid [cytosol] | several | - | 765112.3.1807_58.peg | -
beta-glucuronidase reaction product export Tolfenamic Acid | Tolfenamic Acid [cytosol] → Tolfenamic Acid [extracellular space] | several | - | - | -
transport of D-Glucuronate Telmisartan Glucuronide | Telmisartan Glucuronide [extracellular space] → Telmisartan Glucuronide [cytosol] | several | - | 765112.3.1807_58.peg | -
beta-glucuronidase reaction product export Telmisartan | Telmisartan [cytosol] → Telmisartan [extracellular space] | several | - | - | -
beta-glucuronidase reaction product export thiomethyl-conjugate-acetaminophen | thiomethyl-conjugate-acetaminophen [cytosol] → thiomethyl-conjugate-acetaminophen [extracellular space] | several | - | - | -
transport of D-Glucuronate Tolcapone N-Acetyl Amino Glucuronide | Tolcapone N-Acetyl Amino Glucuronide [extracellular space] → Tolcapone N-Acetyl Amino Glucuronide [cytosol] | several | - | 765112.3.1807_58.peg | -
beta-glucuronidase reaction product export Tolcapone N-Acetyl Amino Metabolite | Tolcapone N-Acetyl Amino Metabolite [cytosol] → Tolcapone N-Acetyl Amino Metabolite [extracellular space] | several | - | - | -
transport of D-Glucuronate Tolcapone Amine Glucuronide | Tolcapone Amine Glucuronide [extracellular space] → Tolcapone Amine Glucuronide [cytosol] | several | - | 765112.3.1807_58.peg | -
beta-glucuronidase reaction product export Tolcapone Amine Derivative | Tolcapone Amine Derivative [cytosol] → Tolcapone Amine Derivative [extracellular space] | several | - | - | -
transport of D-Glucuronate Tolcapone 3-Beta-D-Glucuronide | Tolcapone 3-Beta-D-Glucuronide [extracellular space] → Tolcapone 3-Beta-D-Glucuronide [cytosol] | several | - | 765112.3.1807_58.peg | -
beta-glucuronidase reaction product export Tolcapone?è | Tolcapone [cytosol] → Tolcapone [extracellular space] | several | - | - | -
beta-glucuronidase reaction product export Tempol Hydroxylamine | Tempol Hydroxylamine [cytosol] → Tempol Hydroxylamine [extracellular space] | several | - | - | -
transport of D-Glucuronate Tempol 1-O-Glucuronide And 4-O-Glucoside | Tempol 1-O-Glucuronide And 4-O-Glucoside [extracellular space] → Tempol 1-O-Glucuronide And 4-O-Glucoside [cytosol] | several | - | 765112.3.1807_58.peg | -
transport of D-Glucuronate Tempol 4-O-Glucuronide | Tempol 4-O-Glucuronide [extracellular space] → Tempol 4-O-Glucuronide [cytosol] | several | - | 765112.3.1807_58.peg | -
beta-glucuronidase reaction product export Tempol 4-O-Glucoside | Tempol 4-O-Glucoside [cytosol] → Tempol 4-O-Glucoside [extracellular space] | several | - | - | -
trehalose transport via PEP:Pyr PTS | Phosphoenolpyruvate [cytosol] + Trehalose [extracellular space] → Pyruvate [cytosol] + alpha,alpha-Trehalose 6-phosphate [cytosol] | several | 2.7.1.69 | unknown genes and HMPREF9610_RS00970 | -
L-tryptophan reversible transport via proton symport | proton [extracellular space] + L-tryptophan [extracellular space] ⇌ proton [cytosol] + L-tryptophan [cytosol] | several | - | 765112.3.1240_17.peg or 765112.3.500_17.peg | -
transport of D-Glucuronate thiomethyl-sulphoxide-acetaminophen-glucuronide | thiomethyl-sulphoxide-acetaminophen-glucuronide [extracellular space] → thiomethyl-sulphoxide-acetaminophen-glucuronide [cytosol] | several | - | 765112.3.1807_58.peg | -
L-tyrosine reversible transport via proton symport | proton [extracellular space] + L-tyrosine [extracellular space] ⇌ proton [cytosol] + L-tyrosine [cytosol] | several | - | 765112.3.1240_17.peg or 765112.3.500_17.peg | -
uracil transport in via proton symport reversible | proton [extracellular space] + uracil [extracellular space] ⇌ proton [cytosol] + uracil [cytosol] | several | - | (HMPREF9610_RS10620 or HMPREF9610_RS06605) or HMPREF9610_RS00155 | -
L-valine reversible transport via proton symport | proton [extracellular space] + L-valine [extracellular space] ⇌ proton [cytosol] + L-valine [cytosol] | several | - | HMPREF9610_RS05205 | -
L-Valine Transport in via Sodium Symport | Sodium [extracellular space] + L-valine [extracellular space] → Sodium [cytosol] + L-valine [cytosol] | several | - | 765112.3.1250_27.peg | -
Transport of estriol-16-glucuronide | 16-Glucuronide-estriol [extracellular space] → 16-Glucuronide-estriol [cytosol] | several | - | 765112.3.1807_58.peg | -
Postulated Transport Reaction | Riboflavin [extracellular space] ⇌ Riboflavin [cytosol] | several | - | 765112.3.1504.peg | -
Y+Lat2 Utilized Transport | L-arginine [extracellular space] + Ornithine [cytosol] ⇌ L-arginine [cytosol] + Ornithine [extracellular space] | several | - | 765112.3.990.peg | -
Major Facilitator(MFS) TCDB:2.A.1.14.6 | Chloride [extracellular space] ⇌ Chloride [cytosol] | several | - | HMPREF9610_RS10845 or HMPREF9610_RS02270 or WP_002515888.1 or WP_002519742.1 | -
Major Facilitator (Mfs) Tcdb:2.A.18.8.1 | proton [extracellular space] + L-serine [extracellular space] → proton [cytosol] + L-serine [cytosol] | several | - | - | -
Major Facilitator (Mfs) Tcdb:2.A.1.44.1 | L-serine [extracellular space] ⇌ L-serine [cytosol] | several | - | 765112.3.2065_12.peg or 765112.3.2066_12.peg | -
Copper transport via ABC system | ATP [cytosol] + Cu2+ [extracellular space] + Water [cytosol] → ADP [cytosol] + Cu2+ [cytosol] + proton [cytosol] + hydrogenphosphate [cytosol] | several | 3.6.3.4 | HMPREF9610_RS06925 or HMPREF9610_RS10785 | -
Copper export via ATPase | ATP [cytosol] + Cu2+ [cytosol] + Water [cytosol] → ADP [cytosol] + Cu2+ [extracellular space] + proton [cytosol] + hydrogenphosphate [cytosol] | several | 3.6.3, 3.6.3.4 | HMPREF9610_RS06925 or HMPREF9610_RS10785 | -
transport of D-Glucuronate Hesperetin 3-O-Glucuronide (Aglycone Of Hesperidin) | Hesperetin 3-O-Glucuronide (Aglycone Of Hesperidin) [extracellular space] → Hesperetin 3-O-Glucuronide (Aglycone Of Hesperidin) [cytosol] | several | - | 765112.3.1807_58.peg | -
beta-glucuronidase reaction product export Hesperetin 3-O-Glucuronide (Aglycone Of Hesperidin) | Hesperetin 3-O-Glucuronide (Aglycone Of Hesperidin) [cytosol] → Hesperetin 3-O-Glucuronide (Aglycone Of Hesperidin) [extracellular space] | several | - | - | -
transport of D-Glucuronate Hesperetin 7-O-Glucuronide (Aglycone Of Hesperidin) | Hesperetin 7-O-Glucuronide (Aglycone Of Hesperidin) [extracellular space] → Hesperetin 7-O-Glucuronide (Aglycone Of Hesperidin) [cytosol] | several | - | 765112.3.1807_58.peg | -
beta-glucuronidase reaction product export Hesperetin 7-O-Glucuronide (Aglycone Of Hesperidin) | Hesperetin 7-O-Glucuronide (Aglycone Of Hesperidin) [cytosol] → Hesperetin 7-O-Glucuronide (Aglycone Of Hesperidin) [extracellular space] | several | - | - | -
magnesium transport via ABC system | ATP [cytosol] + Water [cytosol] + magnesium [extracellular space] → ADP [cytosol] + proton [cytosol] + magnesium [cytosol] + hydrogenphosphate [cytosol] | several | 3.6.3.2 | - | -
magnesium transport in/out via permease (no H+) | magnesium [cytosol] ⇌ magnesium [extracellular space] | several | - | (WP_002516543.1 or WP_002515179.1) or HMPREF9610_RS03730 | -
D-ribose transport out via ABC system | ATP [cytosol] + Water [cytosol] + D-ribose [cytosol] → ADP [cytosol] + proton [cytosol] + hydrogenphosphate [cytosol] + D-ribose [extracellular space] | several | - | HMPREF9610_RS02575 and HMPREF9610_RS02585 and HMPREF9610_RS02565 and HMPREF9610_RS02580 | -
D-ribose transport via ABC system | ATP [cytosol] + Water [cytosol] + D-ribose [extracellular space] → ADP [cytosol] + proton [cytosol] + hydrogenphosphate [cytosol] + D-ribose [cytosol] | several | 3.6.3.17 | HMPREF9610_RS02580 and HMPREF9610_RS02565 and HMPREF9610_RS02585 and HMPREF9610_RS02575 | -
transport of D-Glucuronate N-(2-Methyl-3-Chloro-5-Hydroxyphenyl)-Anthranilic Acid | N-(2-Methyl-3-Chloro-5-Hydroxyphenyl)-Anthranilic Acid [extracellular space] → N-(2-Methyl-3-Chloro-5-Hydroxyphenyl)-Anthranilic Acid [cytosol] | several | - | 765112.3.1807_58.peg | -
beta-glucuronidase reaction product export N-(2-Methyl-3-Chloro-5-Hydroxyphenyl)-Anthranilic Acid | N-(2-Methyl-3-Chloro-5-Hydroxyphenyl)-Anthranilic Acid [cytosol] → N-(2-Methyl-3-Chloro-5-Hydroxyphenyl)-Anthranilic Acid [extracellular space] | several | - | - | -

Subsystem: Transport, extracellular